AGORA2 Staphylococcus aureus M1188: Methionine and cysteine metabolism
Organism: Staphylococcus aureus M1188
19 reactions and 21 genes.

1. Methyltransferase, EC 2.1.1.-
   5 Methyltetrahydropteroyltri L glutamate + S-Adenosyl-L-homocysteine + proton <-> S-Adenosyl-L-methionine + Tetrahydropteroyltri L glutamate  (cytosol)
   Genes: U71_RS16865

2. S-adenosylhomocysteine nucleosidase reversible, EC 3.2.2.9
   S-Adenosyl-L-homocysteine + Water <-> Adenine + S-Ribosyl-L-homocysteine  (cytosol)
   Genes: U71_RS09635 and U71_RS09635

3. S-ribosylhomocysteine cleavage enzyme, EC 4.4.1.21
   S-Ribosyl-L-homocysteine -> 4,5-dihydroxy-2,3-pentanedione + L-homocysteine  (cytosol)
   Genes: U71_RS12350

4. Cystathionine Beta-Synthase, EC 4.2.1.22
   L-homocysteine + L-serine -> L-cystathionine + Water  (cytosol)
   Genes: 1158473.3.2626_8.peg or 1158473.3.2680_5.peg

5. Cystathionine G-Lyase, EC 4.4.1.1
   L-cystathionine + Water -> 2-Oxobutanoate + L-cysteine + Ammonium  (cytosol)
   Genes: U71_RS17245

6. O-succinylhomoserine lyase (elimination), reversible, EC 4.2.99.9
   Water + O-Succinyl-L-homoserine <-> 2-Oxobutanoate + proton + Ammonium + Succinate  (cytosol)
   Genes: U71_RS16880

7. O-succinylhomoserine lyase reversible, EC 4.2.99.9
   L-cysteine + O-Succinyl-L-homoserine <-> L-cystathionine + proton + Succinate  (cytosol)
   Genes: U71_RS16880

8. cystathionine b-lyase, EC 4.4.1.8
   L-cystathionine + Water -> L-homocysteine + Ammonium + Pyruvate  (cytosol)
   Genes: 1158473.3.2552_18.peg

9. Methionine Synthase, EC 2.1.1.13
   5-Methyltetrahydrofolate + L-homocysteine -> proton + L-methionine + 5,6,7,8-Tetrahydrofolate  (cytosol)

10. Methionine Adenosyltransferase, EC 2.5.1.6
   ATP + Water + L-methionine -> S-Adenosyl-L-methionine + hydrogenphosphate + Diphosphate  (cytosol)
   Genes: U71_RS10565

11. L-methionine-S-oxide reductase, reversible, EC 1.8.4.13, 1.8.4.14
   L-Methionine Sulfoxide + Reduced thioredoxin <-> Water + L-methionine + Oxidized thioredoxin  (cytosol)
   Genes: U71_RS14930 or U71_RS08485

12. cysteine synthase (Thiosulfate), EC 2.5.1.47
   O-Acetyl-L-serine + Reduced thioredoxin + thiosulfate(2-) <-> Acetate + L-cysteine + proton + Sulfite + Oxidized thioredoxin  (cytosol)
   Genes: U71_RS17510 or U71_RS15710

13. Cysteine Desulfhydrase, EC 4.4.1.1
   L-cysteine + Water -> Hydrogen sulfide + Ammonium + Pyruvate  (cytosol)
   Genes: U71_RS17245 or U71_RS16875

14. cysteine synthase, EC 2.5.1.47
   O-Acetyl-L-serine + Hydrogen sulfide -> Acetate + L-cysteine + proton  (cytosol)
   Genes: 1158473.3.2626_8.peg or 1158473.3.2680_5.peg

15. O-Acetyl-L-homoserine succinate-lyase (adding cysteine), EC 2.5.1.48
   O-Acetyl-L-homoserine + L-cysteine -> Acetate + L-cystathionine + proton  (cytosol)
   Genes: 1158473.3.2553.peg

16. 5 methyltetrahydropteroyltriglutamate homocysteine S methyltransferase, EC 2.1.1.14
   5 Methyltetrahydropteroyltri L glutamate + L-homocysteine -> L-methionine + Tetrahydropteroyltri L glutamate  (cytosol)
   Genes: 1158473.3.2550_18.peg

17. homoserine O-trans-acetylase, EC 2.3.1.31
   Acetyl-CoA + L-homoserine <-> O-Acetyl-L-homoserine + Coenzyme A  (cytosol)
   Genes: 1158473.3.2219.peg

18. Serine acetyltransferase (EC 2.3.1.30)
   Acetyl-CoA + L-serine -> O-Acetyl-L-serine + Coenzyme A  (cytosol)
   Genes: 1158473.3.14_1.peg or 1158473.3.856_3.peg

19. L-Serine Ammonia-Lyase Ec:4.3.1.17
   L-serine -> Ammonium + Pyruvate  (cytosol)
   Genes: U71_RS14280 and U71_RS14285

Genes: U71_RS16865, U71_RS09635, U71_RS17245, U71_RS16875, 1158473.3.2626_8.peg, 1158473.3.2680_5.peg, U71_RS17510, U71_RS15710, 1158473.3.2552_18.peg, 1158473.3.2219.peg, U71_RS10565, 1158473.3.2553.peg, U71_RS14930, U71_RS08485, 1158473.3.2550_18.peg, U71_RS12350, 1158473.3.14_1.peg, 1158473.3.856_3.peg, U71_RS16880, U71_RS14280, U71_RS14285